632.0 (lanl/friendlyNets): Riboflavin metabolism
Organism: Yersinia pestis
10 reactions and 7 genes.
The model file names no subsystems; reactions are grouped by the subsystem or pathway that their identifiers have in BiGG, VMH, KEGG or MetaCyc, so a group may be only a fragment of its pathway.

1. D-ribulose 5-phosphate formate-lyase (L-3,4-dihydroxybutan-2-one 4-phosphate-forming) (rxn05040_c0), EC 4.1.99.12
   D-Ribulose5-phosphate -> Formate + 3-4-dihydroxy-2-butanone4-phosphate + H+  (cytosol)
   Genes: AJJ38578.1

2. 5-amino-6-(D-ribitylamino)uracil butanedionetransferase (rxn03080_c0), EC 2.5.1.78
   4--1-D-Ribitylamino-5-aminouracil + 3-4-dihydroxy-2-butanone4-phosphate -> 6-7-Dimethyl-8--1-D-ribityllumazine + 2 H2O + Phosphate + H+  (cytosol)
   Genes: AJJ41664.1

3. 6,7-Dimethyl-8-(1-D-ribityl)lumazine:6,7-dimethyl-8-(1-D-ribityl)lumazine 2,3-butanediyltransferase (rxn00048_c0), EC 2.5.1.9
   H+ + 2 6-7-Dimethyl-8--1-D-ribityllumazine -> Riboflavin + 4--1-D-Ribitylamino-5-aminouracil  (cytosol)
   Genes: AJJ39473.1

4. ATP:riboflavin 5'-phosphotransferase (rxn00392_c0), EC 2.7.1.26
   ATP + Riboflavin -> ADP + FMN + H+  (cytosol)
   Genes: AJJ38852.1

5. ATP:FMN adenylyltransferase (rxn00122_c0), EC 2.7.7.2
   ATP + FMN -> PPi + FAD  (cytosol)
   Genes: AJJ38852.1

6. GTP 7,8-8,9-dihydrolase (diphosphate-forming) (rxn00300_c0), EC 3.5.4.25
   3 H2O + GTP -> 2,5-Diamino-6-(5'-phosphoribosylamino)-4-pyrimidineone + PPi + Formate + 3 H+  (cytosol)
   Genes: AJJ41876.1

7. 2,5-Diamino-6-hydroxy-4-(5-phosphoribosylamino)-pyrimidine 2-aminohydrolase (rxn02475_c0), EC 3.5.4.26
   H2O + H+ + 2,5-Diamino-6-(5'-phosphoribosylamino)-4-pyrimidineone -> 5-Amino-6--5-phosphoribosylaminouracil + NH3  (cytosol)
   Genes: AJJ38619.1

8. 5-amino-6-(5-phosphoribitylamino)uracil:NADP+ 1'-oxidoreductase (rxn02474_c0), EC 1.1.1.193
   NADP + 5-Amino-6--5-phosphoribitylaminouracil <-> NADPH + H+ + 5-Amino-6--5-phosphoribosylaminouracil  (cytosol)
   Genes: AJJ38619.1

9. 2,5-diamino-6-ribitylamino-4(3H)-pyrimidinone 5'-phosphate deaminase (rxn10506_c0), EC 3.5.4.-
   2,5-diamino-6-ribitylamino-4(3H)-pyrimidinone 5'-phosphate + H2O + H+ -> NH3 + 5-Amino-6--5-phosphoribitylaminouracil  (cytosol)
   Genes: AJJ38619.1

10. pyrimidine phosphatase (rxn05039_c0), EC 3.1.3.-, 3.1.3.104
   5-Amino-6--5-phosphoribitylaminouracil + H2O -> 4--1-D-Ribitylamino-5-aminouracil + Phosphate  (cytosol)
   Genes: AJJ41936.1

Genes: AJJ38578.1, AJJ41876.1, AJJ41936.1, AJJ38852.1, AJJ41664.1, AJJ39473.1, AJJ38619.1